Pentose phosphate pathway in an organism or community that the file does not name
Subsystem of AalgeraePRA339 (maureencarey/paradigm), a genome-scale metabolic model of an organism or community that the file does not name. It holds 11 reactions and 6 genes.
The model file names no subsystems; reactions are grouped by the subsystem or pathway that their identifiers have in BiGG, VMH, KEGG or MetaCyc, so a group may be only a fragment of its pathway.

- D-Glucose 6-phosphate + Nicotinamide adenine dinucleotide phosphate -> 6-phospho-D-glucono-1,5-lactone + H+ + Nicotinamide adenine dinucleotide phosphate - reduced in the cytosol. Glucose 6-phosphate dehydrogenase (EC 1.1.1.49, 1.1.1.363), encoded by H312_01433-t26_1-p1.
- 6-phospho-D-glucono-1,5-lactone + H2O -> 6-Phospho-D-gluconate + H+ in the cytosol. 6-phosphogluconolactonase (EC 3.1.1.31), encoded by H312_00143-t26_1-p1.
- 6-Phospho-D-gluconate + Nicotinamide adenine dinucleotide phosphate -> CO2 + Nicotinamide adenine dinucleotide phosphate - reduced + D-Ribulose 5-phosphate in the cytosol. Phosphogluconate dehydrogenase (EC 1.1.1.44, 1.1.1.351), encoded by H312_03375-t26_1-p1.
- D-Ribulose 5-phosphate -> D-Xylulose 5-phosphate in the cytosol. Ribulose 5-phosphate 3-epimerase (EC 5.1.3.1), encoded by H312_01390-t26_1-p1.
- Alpha-D-Ribose 5-phosphate + D-Xylulose 5-phosphate -> Glyceraldehyde 3-phosphate + Sedoheptulose 7-phosphate in the cytosol. Transketolase (EC 2.2.1.1), encoded by H312_01747-t26_1-p1.
- ATP + Sedoheptulose 7-phosphate -> ADP + H+ + Sedoheptulose 1,7-bisphosphate in the cytosol. Phosphofructokinase (s7p) (EC 2.7.1.11), encoded by (H312_02188-t26_1-p1 and H312_02188-t26_1-p1) or H312_02188-t26_1-p1.
- D-Erythrose 4-phosphate + D-Xylulose 5-phosphate -> D-Fructose 6-phosphate + Glyceraldehyde 3-phosphate in the cytosol. Transketolase (EC 2.2.1.1), encoded by H312_01747-t26_1-p1.
- 3 6-Phospho-D-gluconate + 3 Nicotinamide adenine dinucleotide phosphate -> 3 CO2 + 3 Nicotinamide adenine dinucleotide phosphate - reduced + 3 D-Ribulose 5-phosphate in the cytosol. Phosphogluconate Dehydrogenase, no gene assigned.
- 3 6-phospho-D-glucono-1,5-lactone + 3 H2O -> 3 6-Phospho-D-gluconate + 3 H+ in the cytosol. 6-Phosphogluconolactonase, no gene assigned.
- Beta D glucose 6 phosphate + Nicotinamide adenine dinucleotide phosphate -> 6-phospho-D-glucono-1,5-lactone + H+ + Nicotinamide adenine dinucleotide phosphate - reduced in the cytosol. Beta-D-Glucose-6-phosphate NADP+ 1-oxoreductase (EC 1.1.1.49, 1.1.1.363), encoded by H312_01433-t26_1-p1.
- Alpha-D-glucose 6 phosphate + Nicotinamide adenine dinucleotide phosphate -> 6-phospho-D-glucono-1,5-lactone + H+ + Nicotinamide adenine dinucleotide phosphate - reduced in the cytosol. Glucose-6-phosphate-1-dehydrogenase (g6p-A) (EC 1.1.1.49), no gene assigned.